AGORA2 Escherichia coli 2726800: Reactions with no subsystem
Organism: Escherichia coli 2726800
39 reactions and 18 genes.

1. ATP synthase (four protons for one ATP), periplasmatic
   ADP [cytosol] + 4 H+ [periplasm] + phosphate [cytosol] → ATP [cytosol] + H2O [cytosol] + 3 H+ [cytosol]

2. cytochrome oxidase bd (ubiquinol-8: 2 protons), periplasmatic
   2 H+ [cytosol] + 0.5 O2 [cytosol] + Ubiquinol-8 [cytosol] → H2O [cytosol] + 2 H+ [periplasm] + Ubiquinone-8 [cytosol]

3. formate dehydrogenase (quinone-8: 2 protons), periplasmatic
   Formate [cytosol] + 3 H+ [cytosol] + Ubiquinone-8 [cytosol] → CO2 [cytosol] + 2 H+ [periplasm] + Ubiquinol-8 [cytosol]

4. FMNH2-dependent monooxygenase, EC 1.14.14.5
   Reduced FMN + Isethionic acid + O2 → FMN + glycolaldehyde + H2O + H+ + Sulfite  (cytosol)
   Genes: WP_000055996.1 or EC2726800_RS06135

5. FMNH2-dependent monooxygenase (methanesulfonate), EC 1.14.14.34, 1.14.14.5, 1.14.14.
   Reduced FMN + methanesulfonate + O2 → formaldehyde + FMN + H2O + H+ + Sulfite  (cytosol)
   Genes: EC2726800_RS06135 or WP_000055996.1

6. FMNH2-dependent monooxygenase (ethanesulfonate)
   ethanesulfonate + Reduced FMN + O2 → Acetaldehyde + FMN + H2O + H+ + Sulfite  (cytosol)
   Genes: EC2726800_RS06135 or WP_000055996.1

7. FMNH2-dependent monooxygenase (butanesulfonate), EC 1.14.14.5
   butanesulfonate + Reduced FMN + O2 → Butanal + FMN + H2O + H+ + Sulfite  (cytosol)
   Genes: EC2726800_RS06135 or WP_000055996.1

8. FMN-dependent monooxygenase (hexanesulfonate)
   Reduced FMN + hexanesulfonate + O2 → FMN + H2O + H+ + hexanal + Sulfite  (cytosol)
   Genes: EC2726800_RS06135 or WP_000055996.1

9. FMNH2-dependent monooxygenase (sulfoacetate)
   Reduced FMN + O2 + sulfoacetate → FMN + glyoxylate + H2O + H+ + Sulfite  (cytosol)
   Genes: WP_000055996.1 or EC2726800_RS06135

10. Fe2 NAD oxidoreductase
   2 Fe2+ + H+ + NAD+ ⇌ 2 Fe3+ + NADH  (cytosol)
   Genes: EC2726800_RS05500

11. bio1
   0.0079397 10-Formyltetrahydrofolate + 0.0079397 2-Demethylmenaquinone 8 + 0.0079397 5-Methyltetrahydrofolate + 0.0079397 acyl carrier protein + 0.0018061 Peptidoglycan polymer (n subunits) + 0.0079397 Adenosylcobalamin + 0.26756 L-alanine + 0.0079397 S-Adenosyl-L-methionine + 0.1934 L-arginine + 0.14833 L-asparagine + 0.14833 L-aspartate + 41.2914 ATP + 0.0079397 calcium(2+) + 0.0079397 Chloride + 0.0085871 cardiolipin (tetraoctadecanoyl, n-C18:0) + 0.0085871 cardiolipin (14-methyl-hexadecanoyl, anteiso-C17) + 0.0085871 cardiolipin (15-methyl-hexadecanoyl, iso-C17) + 0.0079397 CoA + 0.0079397 Co2+ + 0.025039 core oligosaccharide lipid A + 0.026124 CTP + 0.0079397 Cu2+ + 0.056954 L-cysteine + 0.013248 dATP + 0.013625 dCTP + 0.013625 dGTP + DNA replication + 0.013248 dTTP + 0.0079397 FAD + 0.0079397 Fe2+ + 0.0079397 Fe3+ + 0.261 L-glutamine + 0.261 L-glutamate + 0.40933 Glycine + 0.0079397 Reduced glutathione + 0.042403 GTP + 41.257 H+ + 0.081948 L-histidine + 0.27043 L-isoleucine + 0.0079397 potassium + 0.02504 KDO(2)-lipid IV(A) with laurate + 0.34746 L-leucine + 0.3237 L-lysine + 0.1135 L-methionine + 0.0079397 magnesium + 0.0079397 Mn2+ + 0.0079397 Menaquinone 8 + 0.0079397 NAD+ + 0.0079397 NADP+ + 0.0085871 phosphatidylethanolamine (dioctadecanoyl, n-C18:0) + 0.0085871 Phosphatidylethanolamine (14-methyl-hexadecanoyl, anteiso-C17) + 0.0085871 Phosphatidylethanolamine (15-methyl-hexadecanoyl, iso-C17) + 0.0085871 Phosphatidylglycerol (dioctadecanoyl, n-C18:0) + 0.0085871 Phosphatidylglycerol (14-methyl-hexadecanoyl, anteiso-C17) + 0.0085871 Phosphatidylglycerol (15-methyl-hexadecanoyl, iso-C17) + 0.17619 L-phenylalanine + 0.0079397 Protoheme + 0.16103 L-proline + Protein biosynthesis + 0.0079397 Putrescine + 0.0079397 Pyridoxal 5-phosphate + 0.0079397 Ubiquinone-8 + 0.0079397 Riboflavin + RNA transcription + 0.21675 L-serine + 0.0079397 Siroheme + 0.0079397 sulfate + 0.0079397 Spermidine + 0.0079397 5,6,7,8-Tetrahydrofolate + 0.0079397 Thiamine diphosphate + 0.18684 L-threonine + 0.054496 L-tryptophan + 0.11104 L-tyrosine + 0.0018061 Undecaprenyl diphosphate + 0.028225 UTP + 0.30772 L-valine + 0.0079397 Zinc → 0.0072242 Peptidoglycan polymer (n-1 subunits) + 41.257 ADP + 0.0079397 apoprotein + Produced biomass + 0.0079397 Cobinamide + 0.0079397 5,6-Dimethylbenzimidazole + 45.354 H2O + 41.2491 phosphate + 0.18489 Diphosphate  (cytosol)

12. flavin reductase (NAD), EC 1.5.1.36, 1.5.1.41
   H+ + NADH + Riboflavin → NAD+ + Reduced riboflavin  (cytosol)
   Genes: EC2726800_RS03645

13. frdo, EC 1.18.1.2
   Reduced ferredoxin + NADP+ → Oxidized ferredoxin + H+ + NADPH  (cytosol)
   Genes: WP_000796320.1 or WP_001287005.1 or EC2726800_RS23935

14. hydrogen:ferredoxin oxidoreductase, EC 1.12.7.2
   Reduced ferredoxin → Oxidized ferredoxin + Hydrogen  (cytosol)

15. hydrogenase (ubiquinone-8: 2 protons), periplasmatic
   Hydrogen [cytosol] + 2 H+ [cytosol] + Ubiquinone-8 [cytosol] → 2 H+ [periplasm] + Ubiquinol-8 [cytosol]

16. Hydrogenase (menaquinone8: 2 protons), periplasmatic
   Hydrogen [cytosol] + 2 H+ [cytosol] + Menaquinone 8 [cytosol] → 2 H+ [periplasm] + Menaquinol 8 [cytosol]

17. Cytochrome oxidase, proton pump (Menaquinol), periplasmatic
   4 H+ [cytosol] + Menaquinol 8 [cytosol] + 0.5 O2 [cytosol] → H2O [cytosol] + 4 H+ [periplasm] + Menaquinone 8 [cytosol]

18. NADH dehydrogenase (menaquinone-8 & 0 protons), EC 1.6.5.3
   H+ + Menaquinone 8 + NADH → Menaquinol 8 + NAD+  (cytosol)
   Genes: EC2726800_RS07265 or WP_001507236.1

19. cytochrome oxidase bd (menaquinol-8: 2 protons), periplasmatic
   2 H+ [cytosol] + Menaquinol 8 [cytosol] + 0.5 O2 [cytosol] → H2O [cytosol] + 2 H+ [periplasm] + Menaquinone 8 [cytosol]

20. Dimethyl sulfoxide reductase (Menaquinol 8), EC 1.8.5.3
   Dimethyl sulfoxide + Menaquinol 8 → Dimethyl sulfide + H2O + Menaquinone 8  (cytosol)
   Genes: EC2726800_RS05935 and EC2726800_RS05930 and EC2726800_RS05925

21. Dimethyl sulfoxide reductase (Menaquinol), periplasmatic
   Dimethyl sulfoxide [periplasm] + Menaquinol 8 [cytosol] → Dimethyl sulfide [periplasm] + H2O [periplasm] + Menaquinone 8 [cytosol]

22. Ammonia-forming cytochrome c nitrite reductase, periplasmic (Menaquinol), periplasmatic
   2 H+ [periplasm] + 3 Menaquinol 8 [cytosol] + Nitrite [periplasm] → 2 H2O [periplasm] + 3 Menaquinone 8 [cytosol] + Ammonium [periplasm]

23. Nitrate reductase (Menaquinol-8), periplasmatic
   2 H+ [cytosol] + Menaquinol 8 [cytosol] + Nitrate [cytosol] → H2O [cytosol] + 2 H+ [periplasm] + Menaquinone 8 [cytosol] + Nitrite [cytosol]

24. Cytochrome c nitrite reductase, EC 1.7.2.2
   6 Ferricytochrome c + 2 H2O + Ammonium ⇌ 6 Ferrocytochrome C + 8 H+ + Nitrite  (cytosol)
   Genes: EC2726800_RS24740

25. Respiratory nitrate reductase, periplasmic (Menaquinol), periplasmatic
   Menaquinol 8 [cytosol] + Nitrate [periplasm] → H2O [periplasm] + Menaquinone 8 [cytosol] + Nitrite [periplasm]

26. Ammonia-forming cytochrome c nitrite reductase, periplasmic (Ubiquinol), periplasmatic
   2 H+ [periplasm] + Nitrite [periplasm] + 3 Ubiquinol-8 [cytosol] → 2 H2O [periplasm] + Ammonium [periplasm] + 3 Ubiquinone-8 [cytosol]

27. Trimethylamine N-oxide reductase (menaquinol 8), EC 1.6.6.9
   H+ + Menaquinol 8 + Trimethylamine N-oxide → H2O + Menaquinone 8 + trimethylamine  (cytosol)
   Genes: EC2726800_RS05930 and EC2726800_RS05935 and EC2726800_RS05925

28. Trimethylamine N-oxide reductase menaquinol 8 (extracellular) irreversible, periplasmatic
   H+ [periplasm] + Menaquinol 8 [cytosol] + Trimethylamine N-oxide [periplasm] → H2O [periplasm] + Menaquinone 8 [cytosol] + trimethylamine [periplasm]

29. Trimethylamine N-oxide reductase demethylmenaquinol 8 (extracellular), periplasmatic
   2-Demethylmenaquinol 8 [cytosol] + H+ [periplasm] + Trimethylamine N-oxide [periplasm] ⇌ 2-Demethylmenaquinone 8 [cytosol] + H2O [periplasm] + trimethylamine [periplasm]

30. Hydrogenase (Demethylmenaquinone-8: 2 protons), EC 1.12.99.6
   2-Demethylmenaquinone 8 + Hydrogen → 2-Demethylmenaquinol 8  (cytosol)
   Genes: (EC2726800_RS18970 or EC2726800_RS06335) and (EC2726800_RS06330 or EC2726800_RS18985)

31. Dimethyl sulfoxide reductase (Demethylmenaquinol 8), EC 1.8.5.3
   2-Demethylmenaquinol 8 + Dimethyl sulfoxide → 2-Demethylmenaquinone 8 + Dimethyl sulfide + H2O  (cytosol)
   Genes: EC2726800_RS05930 and EC2726800_RS05935 and EC2726800_RS05925

32. NADH dehydrogenase (demethylmenaquinone-8 & 0 protons), EC 1.6.5.3
   2-Demethylmenaquinone 8 + H+ + NADH → 2-Demethylmenaquinol 8 + NAD+  (cytosol)
   Genes: EC2726800_RS07265 or WP_001507236.1

33. Dimethyl sulfoxide reductase (2-demethylmenaquinone), periplasmatic
   2-Demethylmenaquinol 8 [cytosol] + Dimethyl sulfoxide [periplasm] → 2-Demethylmenaquinone 8 [cytosol] + Dimethyl sulfide [periplasm] + H2O [periplasm]

34. Trimethylamine N-oxide reductase (demethylmenaquinol 8), EC 1.6.6.9
   2-Demethylmenaquinol 8 + H+ + Trimethylamine N-oxide → 2-Demethylmenaquinone 8 + H2O + trimethylamine  (cytosol)
   Genes: EC2726800_RS05935 and EC2726800_RS05930 and EC2726800_RS05925

35. NADH dehydrogenase (ubiquinone-8 ), EC 1.6.5.3
   H+ + NADH + Ubiquinone-8 → NAD+ + Ubiquinol-8  (cytosol)
   Genes: EC2726800_RS07265 or WP_001507236.1

36. NADH dehydrogenase (ubiquinone-8 & 3.5 protons), periplasmatic
   4.5 H+ [cytosol] + NADH [cytosol] + Ubiquinone-8 [cytosol] → 3.5 H+ [periplasm] + NAD+ [cytosol] + Ubiquinol-8 [cytosol]

37. Nitrate reductase (Ubiquinol-8), periplasmatic
   2 H+ [cytosol] + Nitrate [cytosol] + Ubiquinol-8 [cytosol] → H2O [cytosol] + 2 H+ [periplasm] + Nitrite [cytosol] + Ubiquinone-8 [cytosol]

38. Respiratory nitrate reductase, periplasmic (Ubiquinol), periplasmatic
   Nitrate [periplasm] + Ubiquinol-8 [cytosol] → H2O [periplasm] + Nitrite [periplasm] + Ubiquinone-8 [cytosol]

39. sn-glycerol 3-phosphate:quinone oxidoreductase
   Glycerol 3-phosphate + Chinone ⇌ Dihydroxyacetone phosphate + Hydroquinone  (cytosol)
   Genes: WP_000448140.1